# Cardiolipin Biosynthesis CL(18:1(9Z)/18:3(9Z,12Z,15Z)/18:3(9Z,12Z,15Z)/20:1(13Z)) (SMP0081684, PW082700)

Organism: Arabidopsis thaliana
Category: Metabolite Pathway / Metabolic

## Description
Cardiolipin (CL) is an important component of the inner mitochondrial membrane, and it is essential for the optimal function of numerous enzymes that are involved in mitochondrial energy metabolism (Wikipedia). Cardiolipin biosynthesis occurs mainly in the mitochondria. All membrane-localized enzymes are coloured dark green in the image. First, dihydroxyacetone phosphate (or glycerone phosphate) from glycolysis is used by the chloroplastic enzyme glycerol-3-phosphate dehydrogenase [NAD(+)] to synthesize sn-glycerol 3-phosphate. Second, the mitochondrial enzyme glycerol-3-phosphate acyltransferase esterifies an acyl-group to the sn-1 position of sn-glycerol 3-phosphate to form 1-acyl-sn-glycerol 3-phosphate (lysophosphatidic acid or LPA). Third, the enzyme 1-acyl-sn-glycerol-3-phosphate acyltransferase converts LPA into phosphatidic acid (PA or 1,2-diacyl-sn-glycerol 3-phosphate) by esterifying an acyl-group to the sn-2 position of the glycerol backbone. PA is then transferred to the inner mitochondrial membrane to continue cardiolipin synthesis. Fourth, magnesium-dependent phosphatidate cytidylyltransferase catalyzes the conversion of PA into CDP-diacylglycerol. Fifth, CDP-diacylglycerol--glycerol-3-phosphate 3-phosphatidyltransferase synthesizes phosphatidylglycerophosphate (PGP). Sixth, phosphatidylglycerophosphatase and protein-tyrosine phosphatase dephosphorylates PGP to form phosphatidylglycerol (PG). Last, cardiolipin synthase catalyzes the synthesis of cardiolipin by transferring a phosphatidyl group from a second CDP-diacylglycerol to PG. It requires a divalent metal cation cofactor.

## Steps
1. NADH + Dihydroxyacetone phosphate + Hydrogen Ion => NAD + Glycerol 3-phosphate; catalyst: Glycerol-3-phosphate dehydrogenase [NAD(+)], chloroplastic (DHAPRD)
2. Oleoyl-CoA + Glycerol 3-phosphate => Coenzyme A + LPA(18:1(9Z)/0:0); catalyst: glycerol-3-phosphate acyltransferase 1 (GPAT1)
3. LPA(18:1(9Z)/0:0) + alpha-Linolenoyl-CoA => Coenzyme A + PA(18:1(9Z)/18:3(9Z,12Z,15Z)); catalyst: 1-acyl-sn-glycerol-3-phosphate acyltransferase 3 (LPAT3)
4. Transport: PA(18:1(9Z)/18:3(9Z,12Z,15Z)) [Mitochondrial Outer Membrane] => PA(18:1(9Z)/18:3(9Z,12Z,15Z)) [Mitochondrial Inner Membrane]
5. Cytidine triphosphate + PA(18:1(9Z)/18:3(9Z,12Z,15Z)) => CDP-DG(18:1(9Z)/18:3(9Z,12Z,15Z)) + Pyrophosphate; catalyst: Phosphatidate cytidylyltransferase 1 (CDS1); EC 2.7.7.41
6. CDP-DG(18:1(9Z)/18:3(9Z,12Z,15Z)) + Glycerol 3-phosphate => Cytidine monophosphate + PGP(18:1(9Z)/18:3(9Z,12Z,15Z)); catalyst: CDP-diacylglycerol--glycerol-3-phosphate 3-phosphatidyltransferase 1, chloroplastic (PGP1); EC 2.7.8.5
7. Water + PGP(18:1(9Z)/18:3(9Z,12Z,15Z)) => PG(18:1(9Z)/18:3(9Z,12Z,15Z)) + Phosphate; catalyst: Putative dual specificity protein phosphatase DSP8 (AT2G35680)
8. PG(18:1(9Z)/18:3(9Z,12Z,15Z)) + CDP-DG(18:3(9Z,12Z,15Z)/20:1(13Z)) => Cytidine monophosphate + CL(18:1(9Z)/18:3(9Z,12Z,15Z)/18:3(9Z,12Z,15Z)/20:1(13Z)); catalyst: Cardiolipin synthase (CMP-forming), mitochondrial (CLS)

## Linked pathways
Glycolysis via Dihydroxyacetone phosphate

## Proteins
Cardiolipin synthase (CMP-forming), mitochondrial (CLS, Q93YW7); Phosphatidate cytidylyltransferase 1 (CDS1, O04928); 1-acyl-sn-glycerol-3-phosphate acyltransferase 3 (LPAT3, Q9SYC8); Putative dual specificity protein phosphatase DSP8 (AT2G35680, Q9ZQP1); glycerol-3-phosphate acyltransferase 1 (GPAT1, Q9SHJ5); CDP-diacylglycerol--glycerol-3-phosphate 3-phosphatidyltransferase 1, chloroplastic (PGP1, O80952); Glycerol-3-phosphate dehydrogenase [NAD(+)] 1, chloroplastic (DHAPRD, Q9SCX9)

## Metabolites
CDP-DG(18:1(9Z)/18:3(9Z,12Z,15Z)); CDP-DG(18:3(9Z,12Z,15Z)/20:1(13Z)); CL(18:1(9Z)/18:3(9Z,12Z,15Z)/18:3(9Z,12Z,15Z)/20:1(13Z)); Coenzyme A; Cytidine monophosphate; Cytidine triphosphate; Dihydroxyacetone phosphate; Glycerol 3-phosphate; Hydrogen Ion; LPA(18:1(9Z)/0:0); NAD; NADH; Oleoyl-CoA; PA(18:1(9Z)/18:3(9Z,12Z,15Z)); PG(18:1(9Z)/18:3(9Z,12Z,15Z)); PGP(18:1(9Z)/18:3(9Z,12Z,15Z)); Phosphate; Pyrophosphate; Water; alpha-Linolenoyl-CoA

## References
PMID 22409430, PMID 22303259, PMID 9628582, PMID 27862469, PMID 14593172, PMID 12897259, PMID 11130712, PMID 14993207, PMID 9085581, PMID 12068104, PMID 10617197